Cardiolipin Biosynthesis CL(13:0/i-16:0/i-19:0/i-19:0) (SMP0198209)

Organism: Homo sapiens
Category: Metabolic

Summary:
Cardiolipin (CL) is an important component of the inner mitochondrial membrane where it constitutes about 20% of the total lipid composition. It is essential for the optimal function of numerous enzymes that are involved in mitochondrial energy metabolism (Wikipedia). Cardiolipin biosynthesis occurs mainly in the mitochondria, but there also exists an alternative synthesis route for CDP-diacylglycerol that takes place in the endoplasmic reticulum. This second route may supplement this pathway. All membrane-localized enzymes are coloured dark green in the image. First, dihydroxyacetone phosphate (or glycerone phosphate) from glycolysis is used by the cytosolic enzyme glycerol-3-phosphate dehydrogenase [NAD(+)] to synthesize sn-glycerol 3-phosphate. Second, the mitochondrial outer membrane enzyme glycerol-3-phosphate acyltransferase esterifies an acyl-group to the sn-1 position of sn-glycerol 3-phosphate to form 1-acyl-sn-glycerol 3-phosphate (lysophosphatidic acid or LPA). Third, the enzyme 1-acyl-sn-glycerol-3-phosphate acyltransferase converts LPA into phosphatidic acid (PA or 1,2-diacyl-sn-glycerol 3-phosphate) by esterifying an acyl-group to the sn-2 position of the glycerol backbone. PA is then transferred to the inner mitochondrial membrane to continue cardiolipin synthesis. Fourth, magnesium-dependent phosphatidate cytidylyltransferase catalyzes the conversion of PA into CDP-diacylglycerol. Fifth, CDP-diacylglycerol--glycerol-3-phosphate 3-phosphatidyltransferase synthesizes phosphatidylglycerophosphate (PGP). Sixth, phosphatidylglycerophosphatase and protein-tyrosine phosphatase dephosphorylates PGP to form phosphatidylglycerol (PG). Last, cardiolipin synthase catalyzes the synthesis of cardiolipin by transferring a phosphatidyl group from a second CDP-diacylglycerol to PG. It requires a divalent metal cation cofactor.

Proteins:
Glycerol-3-phosphate dehydrogenase [NAD(+)], cytoplasmic (GPD1, P21695); 1-Acyl-sn-glycerol-3-phosphate acyltransferase epsilon (AGPAT5, Q9NUQ2); Phosphatidate cytidylyltransferase 2 (CDS2, O95674); CDP-diacylglycerol--glycerol-3-phosphate 3-phosphatidyltransferase, mitochondrial (PGS1, Q32NB8); Phosphatidylglycerophosphatase and protein-tyrosine phosphatase 1 (PTPMT1, Q8WUK0); Cardiolipin synthase (CRLS1, Q9UJA2); Glycerol-3-phosphate acyltransferase

Genes in the diagram:
GPAM

Metabolites:
CDP-DG(i-19:0/i-19:0); Coenzyme A; Cytidine monophosphate; Cytidine triphosphate; Dihydroxyacetone phosphate; Glycerol 3-phosphate; Hydrogen Ion; Isohexadecanoyl-CoA; NAD; NADH; PG(16:0/16:0); Phosphate; Pyrophosphate; Tridecanoyl-CoA; Water

Reactions among these elements:
1. Dihydroxyacetone phosphate + NADH => Glycerol 3-phosphate + NAD; catalyst: Glycerol-3-phosphate dehydrogenase [NAD(+)], cytoplasmic (GPD1)

References:
PMID 16678169, PMID 21173190, PMID 22409430, PMID 16460752, PMID 24549054, PMID 7772607, PMID 14702039, PMID 17974005